One subsystem of MAGs_co_8030 (ParkinsonLab/ChickenGIT_modeling), a genome-scale metabolic model of an organism or community that the file does not name: 5 reactions and 1 gene.

reaction | equation | compartment | EC | gene rule | PMID
alpha-D-Glucose 1-phosphate 1,6-phosphomutase | Glucose-1-phosphate ⇌ D-glucose-6-phosphate | cytosol | 5.4.2.2, 2.7.5.1 | MAGs_co_8030_fna5_6512_5205 | -
D-Ribose 1,5-phosphomutase | Ribose 1-phosphate ⇌ ribose-5-phosphate | cytosol | 5.4.2.2, 2.7.5.1 | MAGs_co_8030_fna5_6512_5205 | -
alpha-D-Hexose 1-phosphate 1,6-phosphomutase | alpha-D-Hexose 1-phosphate ⇌ alpha-D-Hexose 6-phosphate | cytosol | 5.4.2.2, 2.7.5.1 | MAGs_co_8030_fna5_6512_5205 | -
alpha-D-glucose 1,6-phosphomutase | Glucose-1-phosphate ⇌ beta-D-Glucose 6-phosphate | cytosol | 5.4.2.2, 2.7.5.1 | MAGs_co_8030_fna5_6512_5205 | -
D-Ribose 1,5-phosphomutase | Ribose 1-phosphate ⇌ alpha-D-Ribose 5-phosphate | cytosol | 5.4.2.2, 2.7.5.1 | MAGs_co_8030_fna5_6512_5205 | -

Subsystem: CDP-6-deoxy-D-gulose biosynthesis